Clostridium_innocuum_HFG2 (aitorres2/Analysis-of-Metabolic-Interactions-in-a-Synthetic-Consortium-Including-Butyrogenic-Gut-Microbes): tetrapyrrole biosynthesis II (from glycine)
Organism: [Clostridium] innocuum
3 reactions and 3 genes.

1. 5-aminolevulinate hydro-lyase (adding 5-aminolevulinate and cyclizing; porphobilinogen-forming), EC 4.2.1.24
   2 5-Aminolevulinate -> 2 H2O + H+ + Porphobilinogen  (cytosol)
   Genes: contig_58_75846_76751
   KEGG R00036; MetaNetX MNXR103095

2. porphobilinogen:(4-[2-carboxyethyl]-3-[carboxymethyl]pyrrol-2-yl)methyltransferase (hydrolysing), EC 2.5.1.61, 4.3.1.8
   H2O + 4 Porphobilinogen -> 4 NH3 + Hydroxymethylbilane  (cytosol)
   Genes: contig_58_73446_74246
   KEGG R00084; MetaNetX MNXR100658

3. Hydroxymethylbilane hydro-lyase(cyclizing), EC 4.2.1.75
   Hydroxymethylbilane <-> H2O + UroporphyrinogenIII  (cytosol)
   Genes: contig_58_74336_75730
   KEGG R03165; MetaNetX MNXR105139